One subsystem of P2_A1 (Mvgnu/glyclact), a genome-scale metabolic model of an organism or community that the file does not name: 9 reactions and 5 genes.
The model file names no subsystems; reactions are grouped by the subsystem or pathway that their identifiers have in BiGG, VMH, KEGG or MetaCyc, so a group may be only a fragment of its pathway.

1. L-aminoadipate-semialdehyde dehydrogenase (NADH), EC 1.2.1.31
   L 2 Aminoadipate 6 semialdehyde + H2O + NAD+ => L 2 Aminoadipate + 2 H+ + NADH  (cytosol)

2. 2 aminoadipate transaminase, EC 2.6.1.39
   2 Oxoadipate + L-Glutamate <=> L 2 Aminoadipate + 2-Oxoglutarate  (cytosol)
   Genes: JBDKMCIM_04544

3. 5-aminopentanoate:2-oxoglutarate aminotransferase, EC 2.6.1.48
   5-Aminopentanoate + 2-Oxoglutarate <=> L-Glutamate + 5-Oxopentanoate  (cytosol)

4. Glutarate-semialdehyde:NAD+ oxidoreductase, EC 1.2.1.20
   H2O + NAD+ + 5-Oxopentanoate <=> Glutarate + 2 H+ + NADH  (cytosol)
   Genes: JBDKMCIM_03635 or JBDKMCIM_04237

5. Glutaryl-CoA synthetase, EC 6.2.1.6
   ATP + CoA + Glutarate => ADP + Glutaryl-CoA mitochondria + Phosphate  (cytosol)
   Genes: JBDKMCIM_01553

6. Glutaryl-CoA dehydrogenase (citosol), EC 1.3.8.6, 1.3.99.7
   FAD + Glutaryl-CoA mitochondria + H+ => Crotonoyl-CoA + CO2 + FADH2  (cytosol)

7. Cadaverine aminotranferase
   1,5-Diaminopentane + 2-Oxoglutarate => L-Glutamate + H2O + H+ + Piperideine  (cytosol)

8. Piperideine dehydrogenase, EC 1.5.1
   2 H2O + NAD+ + Piperideine => 5-Aminopentanoate + H+ + NADH  (cytosol)
   Genes: JBDKMCIM_04246

9. Lysine racemase, EC 5.1.1.5, 5.1.1.9
   L-Lysine <=> D-Lysine  (cytosol)

Subsystem: Lysine metabolism